Pathway: Metabolic pathways - Martelella sp. AD-3 (part 6 of 8)
KEGG pathway maad01100
Organism: Martelella sp. AD-3 (Prokaryotes > Bacteria > Alphaproteobacteria > Martelella)
The steps and any description are KEGG's general ones. This genome's genes are matched to them by orthology.

## Further reactions
- Pyruvate <=> (R)-Lactate. (R)-Lactate + 2 Ferricytochrome c <=> Pyruvate + 2 Ferrocytochrome c + 2 H+ (R00197, EC 1.1.2.4). Catalysed by D-lactate dehydrogenase (cytochrome): AZF01_05890.
- Pyruvate <=> Acetyl-CoA. Pyruvate + CoA + NAD+ <=> Acetyl-CoA + CO2 + NADH + H+ (R00209, EC 1.2.1.104). Catalysed by pyruvate dehydrogenase E1 component subunit alpha: AZF01_10060; pyruvate dehydrogenase E1 component subunit beta: AZF01_10055; pyruvate dehydrogenase E1 component: AZF01_18295; dihydrolipoyl dehydrogenase: AZF01_04180, AZF01_10030; pyruvate dehydrogenase E2 component (dihydrolipoyllysine-residue acetyltransferase): AZF01_10045.
- Pyruvate <=> Acetyl-CoA. Acetyl-CoA + Formate <=> CoA + Pyruvate (R00212, EC 2.3.1.54). Catalysed by formate C-acetyltransferase: AZF01_11370.
- Pyruvate <=> (R)-Lactate. (R)-Lactate + Acceptor <=> Pyruvate + Reduced acceptor (R00297, EC 1.1.99.6). Catalysed by D-lactate dehydrogenase: AZF01_22405.
- Pyruvate <=> (R)-Lactate. (R)-Lactate + NAD+ <=> Pyruvate + NADH + H+ (R00704, EC 1.1.1.28). Catalysed by D-lactate dehydrogenase: AZF01_13945.
- Pyruvate <=> L-Cysteine. L-Cysteine + H2O <=> Hydrogen sulfide + Pyruvate + Ammonia (R00782, EC 4.4.1.13). Catalysed by cysteine-S-conjugate beta-lyase: AZF01_11895; cysteine-S-conjugate beta-lyase: AZF01_07065.
- L-Cystine <=> Thiocysteine. L-Cystine + H2O <=> Pyruvate + Ammonia + Thiocysteine (R02408, EC 4.4.1.13). Catalysed by cysteine-S-conjugate beta-lyase: AZF01_11895; cysteine-S-conjugate beta-lyase: AZF01_07065.
- L-Cysteate <=> 3-Sulfopyruvate. L-Cysteate + 2-Oxoglutarate <=> 3-Sulfopyruvate + L-Glutamate (R02433, EC 2.6.1.1). Catalysed by aspartate aminotransferase: AZF01_04655.
- Pyruvate <=> D-Alanine. D-Alanine + 2-Oxoglutarate <=> Pyruvate + D-Glutamate (R01148, EC 2.6.1.21). Catalysed by D-alanine transaminase: AZF01_20945.
- D-Alanine <=> D-Alanyl-D-alanine. ATP + 2 D-Alanine <=> ADP + Orthophosphate + D-Alanyl-D-alanine (R01150, EC 6.3.2.4). Catalysed by D-alanine-D-alanine ligase: AZF01_05790.
- Pyruvate <=> D-Alanine. D-Amino acid + Pyruvate <=> 2-Oxo acid + D-Alanine (R01344, EC 2.6.1.21). Catalysed by D-alanine transaminase: AZF01_20945.
- Pyruvate <=> Mercaptopyruvate. Mercaptopyruvate + Thioredoxin <=> Hydrogen sulfide + Pyruvate + Thioredoxin disulfide (R03105, EC 2.8.1.2). Catalysed by thiosulfate/3-mercaptopyruvate sulfurtransferase: AZF01_07095, sseA (AZF01_08435), sseA (AZF01_22400).
- Pyruvate <=> Acetate. Pyruvate + Ubiquinone + H2O <=> Acetate + Ubiquinol + CO2 (R03145, EC 1.2.5.1). Catalysed by pyruvate dehydrogenase (quinone): AZF01_10160.
- 3-Sulfinylpyruvate <=> 3-Sulfino-L-alanine. 3-Sulfino-L-alanine + 2-Oxoglutarate <=> 3-Sulfinylpyruvate + L-Glutamate (R02619, EC 2.6.1.1). Catalysed by aspartate aminotransferase: AZF01_04655.
- L-Cysteine + [Enzyme]-cysteine <=> [Enzyme]-S-sulfanylcysteine. [Enzyme]-cysteine + L-Cysteine <=> [Enzyme]-S-sulfanylcysteine + L-Alanine (R07460, EC 2.8.1.7). Catalysed by cysteine desulfurase: AZF01_11340.
- 3-Sulfino-L-alanine <=> Hypotaurine. 3-Sulfino-L-alanine <=> Hypotaurine + CO2 (R02466, EC 4.1.1.15). Catalysed by glutamate decarboxylase: AZF01_20795.
- Taurine <=> L-Cysteate. L-Cysteate <=> Taurine + CO2 (R01682, EC 4.1.1.15). Catalysed by glutamate decarboxylase: AZF01_20795.
- Sulfoacetaldehyde <=> Acetyl phosphate. Sulfoacetaldehyde + Orthophosphate <=> Acetyl phosphate + Sulfite (R05651, EC 2.3.3.15). Catalysed by sulfoacetaldehyde acetyltransferase: AZF01_13230.
- Mercaptopyruvate <=> L-Cysteine. L-Cysteine + 2-Oxoglutarate <=> Mercaptopyruvate + Glutamate (R00896, EC 2.6.1.1). Catalysed by aspartate aminotransferase: AZF01_04655.
- Phosphoenolpyruvate <=> Pyruvate. Nucleoside triphosphate + Pyruvate <=> NDP + Phosphoenolpyruvate (R02320, EC 2.7.1.40). Catalysed by pyruvate kinase: AZF01_00330, AZF01_14780.
- Oxaloacetate <=> L-Aspartate. L-Aspartate + H2O + Oxygen <=> Oxaloacetate + Ammonia + Hydrogen peroxide (R00357, EC 1.4.3.16). Catalysed by L-aspartate oxidase: AZF01_19715.
- Glyoxylate <=> Glycolate. Glycolate + NAD+ <=> Glyoxylate + NADH + H+ (R00717, EC 1.1.1.26). Catalysed by glyoxylate reductase: AZF01_16960.
- 2-Oxoglutarate <=> Succinyl-CoA. 2-Oxoglutarate + CoA + NAD+ <=> Succinyl-CoA + CO2 + NADH + H+ (R08549, EC 1.2.1.105). Catalysed by 2-oxoglutarate dehydrogenase E1 component: sucA; dihydrolipoyl dehydrogenase: AZF01_04180, AZF01_10030; 2-oxoglutarate dehydrogenase E2 component (dihydrolipoamide succinyltransferase): AZF01_04165.
- D-Glutamate <=> D-Glutamine. D-Glutamine + H2O <=> D-Glutamate + Ammonia (R01579, EC 3.5.1.2). Catalysed by glutaminase: AZF01_06015; phosphoribosylformylglycinamidine synthase subunit PurQ / glutaminase: AZF01_09650.
- 5'-Methylthioadenosine <=> 5'-S-Methyl-5'-thioinosine. 5'-Methylthioadenosine + H2O <=> 5'-S-Methyl-5'-thioinosine + Ammonia (R09660, EC 3.5.4.31). Catalysed by 5-methylthioadenosine/S-adenosylhomocysteine deaminase: AZF01_04455, AZF01_14280.
- Succinate semialdehyde <=> 2,4-Dihydroxyhept-2-enedioate. Succinate semialdehyde + Pyruvate <=> 2,4-Dihydroxyhept-2-enedioate (R01647, EC 4.1.2.52). Catalysed by 4-hydroxy-2-oxoheptanedioate aldolase: AZF01_17675.
- 2-Hydroxy-6-oxoocta-2,4,7-trienoate <=> 3-Vinylcatechol. 3-Vinylcatechol + Oxygen <=> 2-Hydroxy-6-oxoocta-2,4,7-trienoate (R05404, EC 1.13.11.2). Catalysed by catechol 2,3-dioxygenase: AZF01_08300, AZF01_18325.
- (S)-3-Hydroxyisobutyrate <=> (S)-Methylmalonate semialdehyde. (S)-3-Hydroxyisobutyrate + NAD+ <=> (S)-Methylmalonate semialdehyde + NADH + H+ (R05066, EC 1.1.1.31). Catalysed by 3-hydroxyisobutyrate dehydrogenase: AZF01_17760, AZF01_19400.
- (S)-Methylmalonate semialdehyde <=> Propanoyl-CoA. (S)-Methylmalonate semialdehyde + CoA + NAD+ <=> Propanoyl-CoA + CO2 + NADH + H+ (R00935, EC 1.2.1.27). Catalysed by malonate-semialdehyde dehydrogenase (acetylating) / methylmalonate-semialdehyde dehydrogenase: AZF01_13430.
- (S)-Methylmalonate semialdehyde <=> Methylmalonate. (S)-Methylmalonate semialdehyde + NAD+ + H2O <=> Methylmalonate + NADH + H+ (R03869, EC 1.2.1.3). Catalysed by aldehyde dehydrogenase (NAD+): AZF01_03355, AZF01_07225, AZF01_14455.
- (S)-Methylmalonate semialdehyde <=> L-3-Aminoisobutanoate. L-Alanine + (S)-Methylmalonate semialdehyde <=> Pyruvate + L-3-Aminoisobutanoate (R04187, EC 2.6.1.18). Catalysed by beta-alanine--pyruvate transaminase: AZF01_03950.
- D-Phenylalanine <=> Phenylpyruvate. D-Phenylalanine + 2-Oxoglutarate <=> Phenylpyruvate + D-Glutamate (R01582, EC 2.6.1.21). Catalysed by D-alanine transaminase: AZF01_20945.
- 2-Phenylacetamide <=> Phenylacetic acid. 2-Phenylacetamide + H2O <=> Phenylacetic acid + Ammonia (R02540, EC 3.5.1.4). Catalysed by amidase: AZF01_03285, AZF01_04440, AZF01_21490.
- Phenylacetic acid <=> Phenylacetaldehyde. Phenylacetaldehyde + NAD+ + H2O <=> Phenylacetic acid + NADH + H+ (R02536, EC 1.2.1.39). Catalysed by phenylacetaldehyde dehydrogenase: AZF01_21445.
- Benzene-1,2,4-triol <=> 2-Maleylacetate. Benzene-1,2,4-triol + Oxygen <=> 2-Maleylacetate (R03891, EC 1.13.11.37). Catalysed by hydroxyquinol 1,2-dioxygenase: AZF01_21440, AZF01_21760.
- Benzene-1,2,4-triol <=> 3-Hydroxy-cis,cis-muconate. Benzene-1,2,4-triol + Oxygen <=> 3-Hydroxy-cis,cis-muconate (R04061, EC 1.13.11.37). Catalysed by hydroxyquinol 1,2-dioxygenase: AZF01_21440, AZF01_21760.
- 2,5-Dihydroxybenzoate <=> Maleylpyruvate. 2,5-Dihydroxybenzoate + Oxygen <=> Maleylpyruvate (R02656, EC 1.13.11.4). Catalysed by gentisate 1,2-dioxygenase: AZF01_02580, AZF01_18310.
- Maleylpyruvate <=> 3-Fumarylpyruvate (R03868, EC 5.2.1.4). Catalysed by maleylpyruvate isomerase: AZF01_02575.
- 3-Fumarylpyruvate <=> Fumarate + Pyruvate. 3-Fumarylpyruvate + H2O <=> Fumarate + Pyruvate (R01085, EC 3.7.1.20). Catalysed by fumarylpyruvate hydrolase: AZF01_02570, AZF01_05995, AZF01_18245.
- 4-Hydroxyphenylacetaldehyde <=> 4-Hydroxyphenylacetate. 4-Hydroxyphenylacetaldehyde + NAD+ + H2O <=> 4-Hydroxyphenylacetate + NADH + H+ (R02695, EC 1.2.1.39). Catalysed by phenylacetaldehyde dehydrogenase: AZF01_21445.
- Mandelonitrile <=> Prunasin. Prunasin + H2O <=> Mandelonitrile + D-Glucose (R02558, EC 3.2.1.21). Catalysed by beta-glucosidase: AZF01_18805; beta-glucosidase: AZF01_16850.
- Prunasin <=> Amygdalin. Prunasin + D-Glucose <=> Amygdalin + H2O (R02985, EC 3.2.1.21). Catalysed by beta-glucosidase: AZF01_18805; beta-glucosidase: AZF01_16850.
- Isoquercitrin <=> Rutin. Rutin + H2O <=> Isoquercitrin + beta-L-Rhamnose (R13063, EC 3.2.1.40). Catalysed by alpha-L-rhamnosidase: AZF01_14330.
- Quercetin <=> Isoquercitrin. Isoquercitrin + H2O <=> Quercetin + beta-D-Glucose (R13065, EC 3.2.1.21). Catalysed by beta-glucosidase: AZF01_18805; beta-glucosidase: AZF01_16850.
- Ferulate <=> Feruloyl-CoA. Ferulate + CoA + ATP <=> Feruloyl-CoA + Products of ATP breakdown (R05744, EC 6.2.1.34). Catalysed by trans-feruloyl-CoA synthase: AZF01_17875, AZF01_20090.
- Itaconate <=> Itaconyl-CoA. ATP + Itaconate + CoA <=> ADP + Orthophosphate + Itaconyl-CoA (R02404, EC 6.2.1.5). Catalysed by succinyl-CoA synthetase alpha subunit: AZF01_04155; succinyl-CoA synthetase beta subunit: sucC.
- 2-Deoxy-5-keto-D-gluconic acid 6-phosphate <=> 2-Deoxy-5-keto-D-gluconic acid. 2-Deoxy-5-keto-D-gluconic acid + ATP <=> 2-Deoxy-5-keto-D-gluconic acid 6-phosphate + ADP (R05661, EC 2.7.1.92). Catalysed by 5-dehydro-2-deoxygluconokinase: AZF01_10510.
- D-Fructose 6-phosphate <=> D-Fructose 1,6-bisphosphate. Diphosphate + D-Fructose 6-phosphate <=> Orthophosphate + D-Fructose 1,6-bisphosphate (R00764, EC 2.7.1.90). Catalysed by diphosphate-dependent phosphofructokinase: AZF01_05695.
- D-Ribulose 5-phosphate <=> D-Ribulose. ATP + D-Ribulose <=> ADP + D-Ribulose 5-phosphate (R01526, EC 2.7.1.16, 2.7.1.47). Catalysed by L-ribulokinase: AZF01_16560; D-ribulokinase: AZF01_02615.
- GTP <=> GMP. GTP + H2O <=> GMP + Diphosphate (R00426, EC 3.6.1.9). Catalysed by nucleoside triphosphate diphosphatase: AZF01_10100.
- GTP <=> Guanosine 3'-diphosphate 5'-triphosphate. ATP + GTP <=> AMP + Guanosine 3'-diphosphate 5'-triphosphate (R00429, EC 2.7.6.5). Catalysed by GTP diphosphokinase / guanosine-3',5'-bis(diphosphate) 3'-diphosphatase: AZF01_08520.
- Guanosine 3'-diphosphate 5'-triphosphate <=> Guanosine 3',5'-bis(diphosphate). Guanosine 3'-diphosphate 5'-triphosphate + H2O <=> Guanosine 3',5'-bis(diphosphate) + Orthophosphate (R03409, EC 3.6.1.11, 3.6.1.40). Catalysed by exopolyphosphatase / guanosine-5'-triphosphate,3'-diphosphate pyrophosphatase: AZF01_14805, AZF01_17665.
- Guanosine 3',5'-bis(diphosphate) <=> GDP. Guanosine 3',5'-bis(diphosphate) + H2O <=> GDP + Diphosphate (R00336, EC 3.1.7.2). Catalysed by GTP diphosphokinase / guanosine-3',5'-bis(diphosphate) 3'-diphosphatase: AZF01_08520.
- GDP <=> GTP. GTP + Pyruvate <=> GDP + Phosphoenolpyruvate (R00430, EC 2.7.1.40). Catalysed by pyruvate kinase: AZF01_00330, AZF01_14780.
- GTP <=> 3',5'-Cyclic GMP. GTP <=> 3',5'-Cyclic GMP + Diphosphate (R00434, EC 4.6.1.1). Catalysed by adenylate cyclase: AZF01_20810.
- Guanine <=> GMP. GMP + Diphosphate <=> Guanine + 5-Phospho-alpha-D-ribose 1-diphosphate (R01229, EC 2.4.2.22, 2.4.2.8). Catalysed by hypoxanthine phosphoribosyltransferase: AZF01_01380; xanthine phosphoribosyltransferase: AZF01_12825.
- Xanthine <=> Xanthosine 5'-phosphate. Xanthosine 5'-phosphate + Diphosphate <=> Xanthine + 5-Phospho-alpha-D-ribose 1-diphosphate (R02142, EC 2.4.2.22, 2.4.2.8). Catalysed by hypoxanthine phosphoribosyltransferase: AZF01_01380; xanthine phosphoribosyltransferase: AZF01_12825.
- Xanthosine 5'-phosphate <=> Xanthosine. Xanthosine 5'-phosphate + H2O <=> Xanthosine + Orthophosphate (R02719, EC 3.1.3.5). Catalysed by 5'/3'-nucleotidase: AZF01_06705; 5'-nucleotidase / UDP-sugar diphosphatase: AZF01_03015.
- Xanthosine <=> Xanthine. Xanthosine + Orthophosphate <=> Xanthine + alpha-D-Ribose 1-phosphate (R02297, EC 2.4.2.1). Catalysed by purine-nucleoside phosphorylase: AZF01_02415.
- dGTP <=> dGMP. dGTP + H2O <=> dGMP + Diphosphate (R01855, EC 3.6.1.-). Catalysed by XTP/dITP diphosphohydrolase: AZF01_12785.
- dGTP <=> Deoxyguanosine. dGTP + H2O <=> Deoxyguanosine + Triphosphate (R01856, EC 3.1.5.1). Catalysed by dGTPase: AZF01_06650, AZF01_08690.
- Deoxyguanosine <=> dGMP. dGMP + H2O <=> Deoxyguanosine + Orthophosphate (R01968, EC 3.1.3.5, 3.1.3.89). Catalysed by 5'/3'-nucleotidase: AZF01_06705; 5'-nucleotidase: AZF01_08570; 5'-nucleotidase / UDP-sugar diphosphatase: AZF01_03015.
- Deoxyguanosine <=> Guanine. Deoxyguanosine + Orthophosphate <=> Guanine + 2-Deoxy-D-ribose 1-phosphate (R01969, EC 2.4.2.1). Catalysed by purine-nucleoside phosphorylase: AZF01_02415.
- GTP <=> dGTP. GTP + Formate <=> dGTP + CO2 + H2O (R11633, EC 1.1.98.6). Catalysed by ribonucleoside-triphosphate reductase (formate): AZF01_19885.
- Dihydrofolate <=> Folate. Dihydrofolate + NAD+ <=> Folate + NADH + H+ (R02235, EC 1.5.1.3). Catalysed by dihydrofolate reductase: AZF01_08130.
- Folate <=> Tetrahydrofolate. Tetrahydrofolate + 2 NAD+ <=> Folate + 2 NADH + 2 H+ (R00937, EC 1.5.1.3). Catalysed by dihydrofolate reductase: AZF01_08130.
- Tetrahydrofolate <=> 10-Formyltetrahydrofolate. 10-Formyltetrahydrofolate + H2O <=> Formate + Tetrahydrofolate (R00944, EC 3.5.1.10). Catalysed by formyltetrahydrofolate deformylase: purU (AZF01_02370), purU (AZF01_20350).
- Folinic acid <=> 5,10-Methenyltetrahydrofolate. ATP + Folinic acid + H+ <=> ADP + Orthophosphate + 5,10-Methenyltetrahydrofolate (R02301, EC 6.3.3.2). Catalysed by 5-formyltetrahydrofolate cyclo-ligase: AZF01_14660.
- Tetrahydrofolate <=> 10-Formyltetrahydrofolate. L-Methionyl-tRNA + 10-Formyltetrahydrofolate <=> Tetrahydrofolate + N-Formylmethionyl-tRNA (R03940, EC 2.1.2.9). Catalysed by methionyl-tRNA formyltransferase: AZF01_12575.
- Tetrahydrofolate <=> 5,10-Methenyltetrahydrofolate. 5'-Phosphoribosylglycinamide + 5,10-Methenyltetrahydrofolate + H2O <=> 5'-Phosphoribosyl-N-formylglycinamide + Tetrahydrofolate (R04326, EC 2.1.2.2). Catalysed by phosphoribosylglycinamide formyltransferase 1: AZF01_14830.
- Folate <=> Tetrahydrofolate. Tetrahydrofolate + 2 NADP+ <=> Folate + 2 NADPH + 2 H+ (R00940, EC 1.5.1.3). Catalysed by dihydrofolate reductase: AZF01_08130.
- Dihydrofolate <=> Folate. Dihydrofolate + NADP+ <=> Folate + NADPH + H+ (R02236, EC 1.5.1.3). Catalysed by dihydrofolate reductase: AZF01_08130.
- L-Methionine <=> Methanethiol. O-Acetyl-L-homoserine + Methanethiol <=> L-Methionine + Acetate (R00651, EC 2.5.1.49). Catalysed by O-acetylhomoserine (thiol)-lyase: AZF01_10140.
- Thiosulfate <=> Sulfite. Thiosulfate + Cyanide ion <=> Sulfite + Thiocyanate (R01931, EC 2.8.1.1). Catalysed by thiosulfate/3-mercaptopyruvate sulfurtransferase: AZF01_07095, sseA.
- AMP <=> Adenine. AMP + H2O <=> Adenine + D-Ribose 5-phosphate (R00182, EC 3.2.2.4). Catalysed by AMP nucleosidase: AZF01_11985.
- Adenosine <=> Adenine. Adenosine + Orthophosphate <=> Adenine + alpha-D-Ribose 1-phosphate (R01561, EC 2.4.2.1). Catalysed by purine-nucleoside phosphorylase: AZF01_02415; purine-nucleoside/S-methyl-5'-thioadenosine phosphorylase / adenosine deaminase: AZF01_02830.
- AMP <=> Adenine. AMP + Diphosphate <=> Adenine + 5-Phospho-alpha-D-ribose 1-diphosphate (R00190, EC 2.4.2.7). Catalysed by adenine phosphoribosyltransferase: AZF01_02770.
- ATP <=> AMP. ATP + H2O <=> AMP + Diphosphate (R00087, EC 3.6.1.9). Catalysed by nucleoside triphosphate diphosphatase: AZF01_10100.
- ATP <=> 3',5'-Cyclic AMP. ATP <=> 3',5'-Cyclic AMP + Diphosphate (R00089, EC 4.6.1.1). Catalysed by adenylate cyclase: AZF01_20810.
- 3',5'-Cyclic AMP <=> AMP. 3',5'-Cyclic AMP + H2O <=> AMP (R00191, EC 3.1.4.53). Catalysed by 3',5'-cyclic-AMP phosphodiesterase: AZF01_17755.
- dATP <=> dADP. dATP + Pyruvate <=> dADP + Phosphoenolpyruvate (R01138, EC 2.7.1.40). Catalysed by pyruvate kinase: AZF01_00330, AZF01_14780.
- dADP <=> dAMP. ATP + dAMP <=> ADP + dADP (R01547, EC 2.7.4.3). Catalysed by adenylate kinase: AZF01_05650.
- dAMP <=> Deoxyadenosine. dAMP + H2O <=> Deoxyadenosine + Orthophosphate (R02088, EC 3.1.3.5, 3.1.3.89). Catalysed by 5'/3'-nucleotidase: AZF01_06705; 5'-nucleotidase: AZF01_08570; 5'-nucleotidase / UDP-sugar diphosphatase: AZF01_03015.
- Deoxyadenosine <=> Deoxyinosine. Deoxyadenosine + H2O <=> Deoxyinosine + Ammonia (R02556, EC 3.5.4.4). Catalysed by adenosine deaminase: AZF01_14025.
- Deoxyadenosine <=> Adenine. Deoxyadenosine + Orthophosphate <=> Adenine + 2-Deoxy-D-ribose 1-phosphate (R02557, EC 2.4.2.1). Catalysed by purine-nucleoside phosphorylase: AZF01_02415.
- ATP <=> dATP. ATP + Formate <=> dATP + CO2 + H2O (R11634, EC 1.1.98.6). Catalysed by ribonucleoside-triphosphate reductase (formate): AZF01_19885.
- Cob(II)yrinate a,c diamide <=> Cob(I)yrinate a,c diamide. 2 Cob(II)yrinate a,c diamide + Reduced FMN <=> 2 Cob(I)yrinate a,c diamide + FMN + 2 H+ (R05218, EC 1.16.8.-). Catalysed by cob(II)yrinic acid a,c-diamide reductase: AZF01_11705.
- Cob(I)yrinate a,c diamide <=> Adenosyl cobyrinate a,c diamide. Cob(I)yrinate a,c diamide + ATP <=> Adenosyl cobyrinate a,c diamide + Triphosphate (R05220, EC 2.5.1.17). Catalysed by cob(I)alamin adenosyltransferase: AZF01_17625.
- 1-(5'-Phosphoribosyl)-5-amino-4-imidazolecarboxamide <=> 5-Amino-4-imidazolecarboxyamide. 1-(5'-Phosphoribosyl)-5-amino-4-imidazolecarboxamide + Diphosphate <=> 5-Amino-4-imidazolecarboxyamide + 5-Phospho-alpha-D-ribose 1-diphosphate (R04378, EC 2.4.2.7). Catalysed by adenine phosphoribosyltransferase: AZF01_02770.
- Hypoxanthine <=> Adenine. Adenine + H2O <=> Hypoxanthine + Ammonia (R01244, EC 3.5.4.2). Catalysed by adenine deaminase: AZF01_16500, AZF01_17210, AZF01_19155.
- Hypoxanthine <=> Deoxyinosine. Deoxyinosine + Orthophosphate <=> Hypoxanthine + 2-Deoxy-D-ribose 1-phosphate (R02748, EC 2.4.2.1). Catalysed by purine-nucleoside phosphorylase: AZF01_02415.
- IMP <=> Hypoxanthine. IMP + Diphosphate <=> Hypoxanthine + 5-Phospho-alpha-D-ribose 1-diphosphate (R01132, EC 2.4.2.8). Catalysed by hypoxanthine phosphoribosyltransferase: AZF01_01380.
- Dimethylallyl diphosphate <=> tRNA containing 6-isopentenyladenosine. Dimethylallyl diphosphate + tRNA adenine <=> Diphosphate + tRNA containing 6-isopentenyladenosine (R01122, EC 2.5.1.75). Catalysed by tRNA dimethylallyltransferase: AZF01_08165.
- 2-Oxobutanoate <=> Propanoyl-CoA. 2-Oxobutanoate + CoA <=> Propanoyl-CoA + Formate (R06987, EC 2.3.1.54). Catalysed by formate C-acetyltransferase: AZF01_11370.
- alpha-D-Glucose <=> D-Fructose (R00878, EC 5.3.1.5). Catalysed by xylose isomerase: AZF01_15775.
- D-Fructose <=> D-Fructose 6-phosphate. ATP + D-Fructose <=> ADP + D-Fructose 6-phosphate (R00760, EC 2.7.1.4). Catalysed by fructokinase: AZF01_15700.
- D-Fructose 1-phosphate <=> Glycerone phosphate. D-Fructose 1-phosphate <=> Glycerone phosphate + D-Glyceraldehyde (R02568, EC 4.1.2.13). Catalysed by fructose-bisphosphate aldolase, class II: AZF01_04350, AZF01_10605.
- D-Mannose <=> D-Mannose 6-phosphate. Protein N(pi)-phospho-L-histidine + D-Mannose <=> Protein histidine + D-Mannose 6-phosphate (R02630, EC 2.7.1.191). Catalysed by mannose PTS system EIIA component: AZF01_19585.
- alpha-D-Glucose <=> beta-D-Glucose (R01602, EC 5.1.3.3). Catalysed by aldose 1-epimerase: AZF01_01040, AZF01_07130.
- beta-D-Glucose <=> beta-D-Glucose 6-phosphate. ATP + beta-D-Glucose <=> ADP + beta-D-Glucose 6-phosphate (R01600, EC 2.7.1.2). Catalysed by glucokinase: AZF01_00055; glucokinase: AZF01_15350.
- alpha-D-Glucose <=> Dextrin. Dextrin + H2O <=> D-Glucose + Dextrin (R01791, EC 3.2.1.10, 3.2.1.3). Catalysed by glucoamylase: AZF01_07245; oligo-1,6-glucosidase: AZF01_02130.
- CTP <=> CMP. CTP + H2O <=> CMP + Diphosphate (R00515, EC 3.6.1.9, 3.6.1.-). Catalysed by nucleoside triphosphate diphosphatase: AZF01_10100; nucleoside triphosphate pyrophosphatase: AZF01_01100, AZF01_20005.
- CMP <=> Cytidine. CMP + H2O <=> Cytidine + Orthophosphate (R00511, EC 3.1.3.5). Catalysed by 5'/3'-nucleotidase: AZF01_06705; 5'-nucleotidase / UDP-sugar diphosphatase: AZF01_03015.
- Cytidine <=> Uridine. Cytidine + H2O <=> Uridine + Ammonia (R01878, EC 3.5.4.5). Catalysed by cytidine deaminase: AZF01_02420.
- Uracil <=> Cytosine. Cytosine + H2O <=> Uracil + Ammonia (R00974, EC 3.5.4.1). Catalysed by cytosine/creatinine deaminase: AZF01_03305, AZF01_04385, AZF01_16240.
- Uracil <=> Pseudouridine 5'-phosphate. Uracil + D-Ribose 5-phosphate <=> Pseudouridine 5'-phosphate + H2O (R01055, EC 4.2.1.70). Catalysed by pseudouridylate synthase: AZF01_10250.
- CDP <=> CMP. ATP + CMP <=> ADP + CDP (R00512, EC 2.7.4.25). Catalysed by CMP/dCMP kinase: AZF01_00150.
- dCTP <=> dUTP. dCTP + H2O <=> dUTP + Ammonia (R02325, EC 3.5.4.13). Catalysed by dCTP deaminase: AZF01_02125.
- dUDP <=> dUMP. ATP + dUMP <=> ADP + dUDP (R02098, EC 2.7.4.9). Catalysed by dTMP kinase: AZF01_08890.
- dUTP <=> UTP. UTP + Formate <=> dUTP + CO2 + H2O (R11635, EC 1.1.98.6). Catalysed by ribonucleoside-triphosphate reductase (formate): AZF01_19885.
- CTP <=> dCTP. CTP + Formate <=> dCTP + CO2 + H2O (R11636, EC 1.1.98.6). Catalysed by ribonucleoside-triphosphate reductase (formate): AZF01_19885.
- L-Lysine <=> (3S)-3,6-Diaminohexanoate (R00461, EC 5.4.3.2). Catalysed by lysine 2,3-aminomutase: AZF01_00315.
- D-Lysine <=> 6-Amino-2-oxohexanoate. D-Lysine + 2-Oxo acid <=> 6-Amino-2-oxohexanoate + D-Amino acid (R02851, EC 2.6.1.21). Catalysed by D-alanine transaminase: AZF01_20945.
- L-Serine <=> Dehydroalanine. L-Serine <=> Dehydroalanine + H2O (R00590, EC 4.3.1.17). Catalysed by L-serine dehydratase: AZF01_11925.
- L-Serine <=> 5,10-Methylenetetrahydromethanopterin. L-Serine + 5,6,7,8-Tetrahydromethanopterin <=> 5,10-Methylenetetrahydromethanopterin + Glycine + H2O (R09099, EC 2.1.2.1). Catalysed by glycine hydroxymethyltransferase: glyA.
- D-Glycerate <=> 2-Hydroxy-3-oxopropanoate. D-Glycerate + NAD+ <=> 2-Hydroxy-3-oxopropanoate + NADH + H+ (R01745, EC 1.1.1.60). Catalysed by 2-hydroxy-3-oxopropionate reductase: AZF01_14535, AZF01_21175.
- D-Glycerate <=> 2-Hydroxy-3-oxopropanoate. D-Glycerate + NADP+ <=> 2-Hydroxy-3-oxopropanoate + NADPH + H+ (R01747, EC 1.1.1.60). Catalysed by 2-hydroxy-3-oxopropionate reductase: AZF01_14535, AZF01_21175.
- Chitobiose <=> N-Acetyl-D-glucosamine. Chitobiose + H2O <=> 2 N-Acetyl-D-glucosamine (R00022, EC 3.2.1.52). Catalysed by beta-N-acetylhexosaminidase: AZF01_06665.
- Uroporphyrinogen I <=> Coproporphyrinogen I. Uroporphyrinogen I <=> Coproporphyrinogen I + 4 CO2 (R04972, EC 4.1.1.37). Catalysed by uroporphyrinogen decarboxylase: AZF01_20015.
- Heme <=> Heme O. Heme + H2O + trans,trans-Farnesyl diphosphate <=> Heme O + Diphosphate (R07411, EC 2.5.1.141). Catalysed by heme o synthase: AZF01_05065.
- Heme O <=> Heme A. Heme O + H2O + 2 Acceptor <=> Heme A + 2 Reduced acceptor (R07412, EC 1.17.99.9). Catalysed by heme a synthase: AZF01_10310.
- Hydroxyproline <=> L-1-Pyrroline-3-hydroxy-5-carboxylate. Hydroxyproline + NAD+ <=> L-1-Pyrroline-3-hydroxy-5-carboxylate + NADH + H+ (R03291, EC 1.5.1.2). Catalysed by pyrroline-5-carboxylate reductase: AZF01_14860, AZF01_20290.
- Hydroxyproline <=> L-1-Pyrroline-3-hydroxy-5-carboxylate. Hydroxyproline + NADP+ <=> L-1-Pyrroline-3-hydroxy-5-carboxylate + NADPH + H+ (R03293, EC 1.5.1.2). Catalysed by pyrroline-5-carboxylate reductase: AZF01_14860, AZF01_20290.
- alpha-D-Ribose 1-phosphate <=> D-Ribose 5-phosphate (R01057, EC 5.4.2.2, 5.4.2.7). Catalysed by phosphoglucomutase: AZF01_05470; phosphopentomutase: AZF01_14030.
- UMP <=> UTP. UTP + H2O <=> UMP + Diphosphate (R00662, EC 3.6.1.9, 3.6.1.-). Catalysed by nucleoside triphosphate diphosphatase: AZF01_10100; nucleoside triphosphate pyrophosphatase: AZF01_01100, AZF01_20005.
- UMP <=> Uridine. UMP + H2O <=> Uridine + Orthophosphate (R00963, EC 3.1.3.5). Catalysed by 5'/3'-nucleotidase: AZF01_06705; 5'-nucleotidase / UDP-sugar diphosphatase: AZF01_03015.
- UMP <=> Uracil. UMP + Diphosphate <=> Uracil + 5-Phospho-alpha-D-ribose 1-diphosphate (R00966, EC 2.4.2.9). Catalysed by uracil phosphoribosyltransferase: AZF01_14020.
- Thiamin diphosphate <=> Thiamin triphosphate. Thiamin diphosphate + ADP <=> Thiamin triphosphate + AMP (R11319, EC 2.7.4.3). Catalysed by adenylate kinase: AZF01_05650.
- Inositol 1-phosphate <=> myo-Inositol. Inositol 1-phosphate + H2O <=> myo-Inositol + Orthophosphate (R01185, EC 3.1.3.25). Catalysed by myo-inositol-1(or 4)-monophosphatase: AZF01_04015, AZF01_06605, AZF01_14735, AZF01_17570.
- myo-Inositol <=> 2,4,6/3,5-Pentahydroxycyclohexanone. myo-Inositol + NAD+ <=> 2,4,6/3,5-Pentahydroxycyclohexanone + NADH + H+ (R01183, EC 1.1.1.18). Catalysed by myo-inositol 2-dehydrogenase / D-chiro-inositol 1-dehydrogenase: AZF01_07145, AZF01_10535.
- 2,4,6/3,5-Pentahydroxycyclohexanone <=> 3D-3,5/4-Trihydroxycyclohexane-1,2-dione. 2,4,6/3,5-Pentahydroxycyclohexanone <=> 3D-3,5/4-Trihydroxycyclohexane-1,2-dione + H2O (R02782, EC 4.2.1.44). Catalysed by inosose dehydratase: AZF01_10500.
- 3D-3,5/4-Trihydroxycyclohexane-1,2-dione <=> 5-Deoxy-D-glucuronate. 3D-3,5/4-Trihydroxycyclohexane-1,2-dione + H2O <=> 5-Deoxy-D-glucuronate (R08603, EC 3.7.1.22). Catalysed by 3D-(3,5/4)-trihydroxycyclohexane-1,2-dione acylhydrolase (decyclizing): AZF01_10505.
- 5-Deoxy-D-glucuronate <=> 2-Deoxy-5-keto-D-gluconic acid (R08503, EC 5.3.1.30). Catalysed by 5-deoxy-glucuronate isomerase: AZF01_10495.
- Menaquinone <=> Menaquinol. Menaquinone + H+ + NADH <=> Menaquinol + NAD+ (R02964, EC 1.6.5.2). Catalysed by NAD(P)H dehydrogenase (quinone): AZF01_16250; NAD(P)H dehydrogenase (quinone): AZF01_12810; NAD(P)H dehydrogenase (quinone): AZF01_09500.
- 3,4-Dihydroxybenzoate <=> 4-Carboxy-2-hydroxymuconate semialdehyde. 3,4-Dihydroxybenzoate + Oxygen <=> 4-Carboxy-2-hydroxymuconate semialdehyde (R01632, EC 1.13.11.8). Catalysed by protocatechuate 4,5-dioxygenase, alpha chain: AZF01_20310; protocatechuate 4,5-dioxygenase, beta chain: AZF01_14285, AZF01_20305.
- 4-Hydroxybenzoate <=> 3,4-Dihydroxybenzoate. 4-Hydroxybenzoate + Oxygen + NADPH + H+ <=> 3,4-Dihydroxybenzoate + NADP+ + H2O (R01298, EC 1.14.13.2). Catalysed by p-hydroxybenzoate 3-monooxygenase: AZF01_17840.
- 2-Polyprenyl-6-methoxyphenol <=> 2-Polyprenyl-6-methoxy-1,4-benzoquinone. 2-Polyprenyl-6-methoxyphenol + Oxygen <=> 2-Polyprenyl-6-methoxy-1,4-benzoquinone + H2O (R08773, EC 1.14.13.-). Catalysed by 2-octaprenyl-6-methoxyphenol hydroxylase: AZF01_03360, AZF01_09885.
- 2-Polyprenyl-6-methoxy-1,4-benzoquinone <=> 2-Polyprenyl-3-methyl-6-methoxy-1,4-benzoquinone. 2-Polyprenyl-6-methoxy-1,4-benzoquinone + S-Adenosyl-L-methionine <=> 2-Polyprenyl-3-methyl-6-methoxy-1,4-benzoquinone + S-Adenosyl-L-homocysteine (R08774). Catalysed by demethylmenaquinone methyltransferase / 2-methoxy-6-polyprenyl-1,4-benzoquinol methylase: AZF01_13935.
- Links Ubiquinol and Ubiquinone. 2 Ubiquinol + Oxygen + 4 H+ <=> 2 Ubiquinone + 2 H2O + 4 H+ (R11325, EC 7.1.1.7). Catalysed by cytochrome bd ubiquinol oxidase subunit I: AZF01_15900; cytochrome bd ubiquinol oxidase subunit II: AZF01_15905.
- Links Ubiquinol and Ubiquinone. 2 Ubiquinol + Oxygen + 8 H+ <=> 2 Ubiquinone + 2 H2O + 8 H+ (R11335, EC 7.1.1.3). Catalysed by cytochrome o ubiquinol oxidase subunit II: AZF01_20895; cytochrome o ubiquinol oxidase subunit I: AZF01_20890.
- Carboxynorspermidine <=> Norspermidine. Carboxynorspermidine <=> Norspermidine + CO2 (R09082, EC 4.1.1.96). Catalysed by carboxynorspermidine decarboxylase: AZF01_20160.
- meso-2,6-Diaminoheptanedioate <=> UDP-N-acetylmuramoyl-L-alanyl-gamma-D-glutamyl-meso-2,6-diaminopimelate. ATP + UDP-N-acetylmuramoyl-L-alanyl-D-glutamate + meso-2,6-Diaminoheptanedioate <=> ADP + Orthophosphate + UDP-N-acetylmuramoyl-L-alanyl-gamma-D-glutamyl-meso-2,6-diaminopimelate (R02788, EC 6.3.2.13). Catalysed by UDP-N-acetylmuramoyl-L-alanyl-D-glutamate--2,6-diaminopimelate ligase: AZF01_05750.
- UDP-N-acetylmuramoyl-L-alanyl-gamma-D-glutamyl-meso-2,6-diaminopimelate <=> UDP-N-acetylmuramoyl-L-alanyl-D-glutamyl-6-carboxy-L-lysyl-D-alanyl-D-alanine. ATP + UDP-N-acetylmuramoyl-L-alanyl-gamma-D-glutamyl-meso-2,6-diaminopimelate + D-Alanyl-D-alanine <=> ADP + Orthophosphate + UDP-N-acetylmuramoyl-L-alanyl-D-glutamyl-6-carboxy-L-lysyl-D-alanyl-D-alanine (R04617, EC 6.3.2.10). Catalysed by UDP-N-acetylmuramoyl-tripeptide--D-alanyl-D-alanine ligase: AZF01_05755.
- UDP-N-acetylmuramoyl-L-alanyl-D-glutamyl-6-carboxy-L-lysyl-D-alanyl-D-alanine <=> Undecaprenyl-diphospho-N-acetylmuramoyl-L-alanyl-D-glutamyl-meso-2,6-diaminopimeloyl-D-alanyl-D-alanine. UDP-N-acetylmuramoyl-L-alanyl-D-glutamyl-6-carboxy-L-lysyl-D-alanyl-D-alanine + di-trans,poly-cis-Undecaprenyl phosphate <=> UMP + Undecaprenyl-diphospho-N-acetylmuramoyl-L-alanyl-D-glutamyl-meso-2,6-diaminopimeloyl-D-alanyl-D-alanine (R05630, EC 2.7.8.13). Catalysed by phospho-N-acetylmuramoyl-pentapeptide-transferase: mraY (AZF01_05760).
- Undecaprenyl-diphospho-N-acetylmuramoyl-L-alanyl-D-glutamyl-meso-2,6-diaminopimeloyl-D-alanyl-D-alanine <=> Undecaprenyl-diphospho-N-acetylmuramoyl-(N-acetylglucosamine)-L-alanyl-D-glutamyl-meso-2,6-diaminopimeloyl-D-alanyl-D-alanine. Undecaprenyl-diphospho-N-acetylmuramoyl-L-alanyl-D-glutamyl-meso-2,6-diaminopimeloyl-D-alanyl-D-alanine + UDP-N-acetyl-alpha-D-glucosamine <=> Undecaprenyl-diphospho-N-acetylmuramoyl-(N-acetylglucosamine)-L-alanyl-D-glutamyl-meso-2,6-diaminopimeloyl-D-alanyl-D-alanine + UDP (R05032, EC 2.4.1.227). Catalysed by UDP-N-acetylglucosamine--N-acetylmuramyl-(pentapeptide) pyrophosphoryl-undecaprenol N-acetylglucosamine transferase: AZF01_05775.
- UDP-glucose <=> D-Glucose 1-phosphate. UDP-glucose + H2O <=> UMP + D-Glucose 1-phosphate (R00287, EC 3.6.1.9). Catalysed by nucleoside triphosphate diphosphatase: AZF01_10100.
- Sucrose <=> D-Glucose + D-Fructose. Sucrose + H2O <=> D-Fructose + D-Glucose (R00801, EC 3.2.1.10, 3.2.1.20, 3.2.1.26). Catalysed by oligo-1,6-glucosidase: AZF01_02130; alpha-glucosidase: AZF01_01275, AZF01_03940, AZF01_15085; beta-fructofuranosidase: AZF01_16255.
- Sucrose <=> D-Glucose 1-phosphate. Sucrose + Orthophosphate <=> D-Fructose + D-Glucose 1-phosphate (R00803, EC 2.4.1.7). Catalysed by sucrose phosphorylase: AZF01_20990.
